TCA Cycle (SMP0512992)

Organism: Neisseria meningitidis FAM18
Category: Metabolite Pathway / Metabolic
Propagated by homology from SMP0000802

Description
The citric acid cycle (also named tricarboxylic acid (TCA) cycle or the Krebs cycle), is a collection of 9 enzyme-catalyzed chemical reactions that occur in all living cells undergoing aerobic respiration. The citric acid cycle itself was officially identified in 1937 by Hans Adolf Krebs, who received the Nobel Prize for this discovery in 1953. In eukaryotes, the citric acid cycle occurs in the mitochondria. In prokaryotes, the TCA cycle occurs in the cytoplasm. The TCA cycle starts with acetyl-CoA, which is the “fuel†for the entire cycle. This important molecule comes from the breakdown of glycogen (a stored form of glucose), fats, and many amino acids. At beginning, acetyl-CoA first transfers its 2-carbon acetyl group to the 4-carbon acceptor compound called oxaloacetate to form the 6-carbon compound (citrate) for which the cycle is named. The resulting citrate will have numbers of chemical transformations, whereby it loses one carboxyl group (leading to the 5-carbon compound called alpha-ketoglutarate) and then a second carboxyl group (leading to the 4-carbon compound called succinate). Succinate molecule is further oxidized to fumarate, then malate and finally oxaloacetate. The regeneration of the 4-carbon oxaloacetate, allows the TCA cycle to continue. Oxidation step generates energy that is transferring energy-rich electrons for NAD+ to form NADH in TCA cycle. Each acetyl group will generate 3 NADH in TCA cycle.